MLST in Streptococcus pneumoniae TIGR4
Subsystem of Streptococcus_pneumoniae_TIGR4_SEED_model (yw595/SEED), a genome-scale metabolic model of Streptococcus pneumoniae TIGR4. It holds 5 reactions and 4 genes.

1. Acetyl-CoA:orthophosphate acetyltransferase (rxn00173), EC 2.3.1.8
   Phosphate + Acetyl-CoA + H+ <-> CoA + Acetylphosphate  (cytosol)
   Genes: peg.1019

2. ATP:(d)GMP phosphotransferase (rxn01509), EC 2.7.4.8
   ATP + dGMP <-> ADP + dGDP  (cytosol)
   Genes: peg.1621

3. ATP:(d)GMP phosphotransferase (rxn00239), EC 2.7.4.8
   ATP + GMP <-> ADP + GDP  (cytosol)
   Genes: peg.1621

4. D-Glyceraldehyde-3-phosphate ketol-isomerase (rxn00747), EC 5.3.1.1
   Glyceraldehyde3-phosphate <-> Glycerone-phosphate  (cytosol)
   Genes: peg.1467

5. ATP:carbamate phosphotransferase (rxn00114), EC 2.7.2.2
   ATP + CO2 + NH3 <-> ADP + H+ + Carbamoylphosphate  (cytosol)
   Genes: peg.2014